28116.7 (emmamglass/PATHGENN): Glutathione metabolism
Organism: Bacteroides ovatus
5 reactions and 10 genes.
The model file names no subsystems; reactions are grouped by the subsystem or pathway that their identifiers have in BiGG, VMH, KEGG or MetaCyc, so a group may be only a fragment of its pathway.
The model names genes by KEGG entries, such as selt:BCS37_04265. These are probably homologs, not this organism's own genes.

1. Cytosol Aminopeptidase (rxn31689_c), EC 3.4.11.1, 3.4.11.2, 3.4.11.23
   R-S-Cysteinylglycine + H2O <-> R-S-Alanine + Glycine  (cytosol)
   Genes: selt:BCS37_04265 or boa:Bovatus_01695 or boa:Bovatus_04298 or asx:CDL62_03600 or nco:AAW31_09975

2. L-cysteinylglycine dipeptidase (rxn32991_c), EC 3.4.11.1, 3.4.11.2, 3.4.11.23
   Cys-Gly + H2O <-> Glycine + L-Cysteine  (cytosol)
   Genes: selt:BCS37_04265 or boa:Bovatus_01695 or boa:Bovatus_04298 or asx:CDL62_03600 or nco:AAW31_09975

3. Isocitrate Dehydrogenase (Nadp+) (rxn33806_c), EC 1.1.1.42
   NADP + Isocitrate -> NADPH + CO2 + 2-Oxoglutarate  (cytosol)
   Genes: boa:Bovatus_02115

4. Glutathione Reductase (Nadph) (rxn32133_c), EC 1.6.4.2, 1.8.1.7
   Oxidized glutathione + NADPH + H+ <-> NADP + 2 GSH  (cytosol)
   Genes: llm:llmg_2331

5. GLUTATHIONE PEROXIDASE 6 (rxn33349_c), EC 1.11.1.9
   H2O2 + 2 GSH -> 2 H2O + Oxidized glutathione  (cytosol)
   Genes: hdn:Hden_1961 or boa:Bovatus_04116 or sdj:NCTC13534_04326